iIT341_active (SystemsBioinformatics/ecmtool): Purine and Pyrimidine Biosynthesis
Organism: Helicobacter pylori 26695
20 reactions and 10 genes.
The model file names no subsystems; reactions are grouped by the subsystem or pathway that their identifiers have in BiGG, VMH, KEGG or MetaCyc, so a group may be only a fragment of its pathway.

reaction | equation | compartment | EC | gene rule | PMID
Adenylosuccinate synthase | L-Aspartate + GTP + IMP → N6-(1,2-Dicarboxyethyl)-AMP + GDP + 2 H+ + Phosphate | cytosol | 6.3.4.4 | HP0255 | -
Adenylsuccinate lyase | N6-(1,2-Dicarboxyethyl)-AMP ⇌ AMP + Fumarate | cytosol | 4.3.2.2 | HP1112 | -
Adenylosuccinate lyase | (S)-2-[5-Amino-1-(5-phospho-D-ribosyl)imidazole-4-carboxamido]succinate ⇌ 5-Amino-1-(5-Phospho-D-ribosyl)imidazole-4-carboxamide + Fumarate | cytosol | 4.3.2.2 | HP1112 | -
Phosphoribosylaminoimidazolecarboxamide formyltransferase | 10-Formyltetrahydrofolate + 5-Amino-1-(5-Phospho-D-ribosyl)imidazole-4-carboxamide ⇌ 5-Formamido-1-(5-phospho-D-ribosyl)imidazole-4-carboxamide + 5,6,7,8-Tetrahydrofolate | cytosol | 2.1.2.3 | - | -
IMP cyclohydrolase | H2O + IMP ⇌ 5-Formamido-1-(5-phospho-D-ribosyl)imidazole-4-carboxamide | cytosol | 2.1.2.3, 3.5.4.10 | - | -
Phosphoribosylaminoimidazole carboxylase (mutase rxn) | 5-amino-1-(5-phospho-D-ribosyl)imidazole-4-carboxylate ⇌ 5-phosphoribosyl-5-carboxyaminoimidazole | cytosol | 5.4.99.18 | - | -
Phosphoribosylaminoimidazole carboxylase | 5-amino-1-(5-phospho-D-ribosyl)imidazole + ATP + Bicarbonate ⇌ 5-phosphoribosyl-5-carboxyaminoimidazole + ADP + H+ + Phosphate | cytosol | 6.3.4.18 | - | -
Dihydroorotase | (S)-Dihydroorotate + H2O ⇌ N-Carbamoyl-L-aspartate + H+ | cytosol | 3.5.2.3 | HP0581 and HP0266 | -
Aspartate carbamoyltransferase | L-Aspartate + Carbamoyl phosphate → N-Carbamoyl-L-aspartate + H+ + Phosphate | cytosol | 2.1.3.2 | pyrB [HP1084] | -
IMP dehydrogenase | H2O + IMP + NAD+ → H+ + NADH + Xanthosine 5'-phosphate | cytosol | 1.1.1.205 | HP0829 | -
GMP synthase | ATP + L-Glutamine + H2O + Xanthosine 5'-phosphate → AMP + L-Glutamate + GMP + 2 H+ + Diphosphate | cytosol | 6.3.5.2 | guaA [HP0409] | -
Orotidine-5'-phosphate decarboxylase | H+ + Orotidine 5'-phosphate → CO2 + UMP | cytosol | 4.1.1.23 | HP0005 | -
Orotate phosphoribosyltransferase | Orotidine 5'-phosphate + Diphosphate ⇌ Orotate + 5-Phospho-alpha-D-ribose 1-diphosphate | cytosol | 2.4.2.10 | pyrE [HP1257] | -
Glutamine phosphoribosyldiphosphate amidotransferase | L-Glutamine + H2O + 5-Phospho-alpha-D-ribose 1-diphosphate → L-Glutamate + Diphosphate + 5-Phospho-beta-D-ribosylamine | cytosol | 2.4.2.14 | - | -
Phosphoribosylglycinamide synthase | ATP + Glycine + 5-Phospho-beta-D-ribosylamine ⇌ ADP + N1-(5-Phospho-D-ribosyl)glycinamide + H+ + Phosphate | cytosol | 6.3.4.13 | HP1218 | -
Phosphoribosylglycinamide formyltransferase | 10-Formyltetrahydrofolate + N1-(5-Phospho-D-ribosyl)glycinamide → N2-Formyl-N1-(5-phospho-D-ribosyl)glycinamide + H+ + 5,6,7,8-Tetrahydrofolate | cytosol | 2.1.2.2 | - | -
Phosphoribosylformylglycinamidine synthase | ATP + N2-Formyl-N1-(5-phospho-D-ribosyl)glycinamide + L-Glutamine + H2O → ADP + 2-(Formamido)-N1-(5-phospho-D-ribosyl)acetamidine + L-Glutamate + H+ + Phosphate | cytosol | 6.3.5.3 | - | -
Phosphoribosylaminoimidazole synthase | ATP + 2-(Formamido)-N1-(5-phospho-D-ribosyl)acetamidine → ADP + 5-amino-1-(5-phospho-D-ribosyl)imidazole + 2 H+ + Phosphate | cytosol | 6.3.3.1 | - | -
GAR transformylase-T | ATP + Formate + N1-(5-Phospho-D-ribosyl)glycinamide → ADP + N2-Formyl-N1-(5-phospho-D-ribosyl)glycinamide + H+ + Phosphate | cytosol | 2.1.2.- | - | -
Phosphoribosylaminoimidazolesuccinocarboxamide synthase | 5-amino-1-(5-phospho-D-ribosyl)imidazole-4-carboxylate + L-Aspartate + ATP ⇌ (S)-2-[5-Amino-1-(5-phospho-D-ribosyl)imidazole-4-carboxamido]succinate + ADP + H+ + Phosphate | cytosol | 6.3.2.6 | - | -